Path2Models BMID000000140472: Aflatoxin biosynthesis
Organism: Staphylococcus aureus (strain USA300 / TCH1516)
1 reaction and 6 genes.
The model assigns no subsystems; reactions are grouped by the KEGG pathway of their KEGG reaction, so a group may be only a fragment of its pathway. Arrows are two-way because the pipeline did not curate directions.

1. Acetyl-CoA:carbon-dioxide ligase (ADP-forming) (MNXR358_i), EC 6.4.1.2
   H(+) + malonyl-CoA(5-) + ADP + phosphate <=> acetyl-CoA(4-) + ATP + bicarbonate  (intracellular)
   Genes: USA300HOU_1528 or USA300HOU_1529 or USA300HOU_1606 or USA300HOU_1607 or USA300HOU_1686 or USA300HOU_1687

Genes: USA300HOU_1528, USA300HOU_1529, USA300HOU_1606, USA300HOU_1607, USA300HOU_1686, USA300HOU_1687